One subsystem of E. coli iJR904 (bioasp/meneco-pp), a genome-scale metabolic model of an organism or community that the file does not name: 6 reactions.
The model file names no subsystems; reactions are grouped by the subsystem or pathway that their identifiers have in BiGG, VMH, KEGG or MetaCyc, so a group may be only a fragment of its pathway.

1. Glutaminase, EC 1.4.1.13, 1.4.7.1, 3.5.1.2
   gln-L + H2O => Ammonium + glu-L  (periplasm)

2. Glutamine synthetase, EC 6.3.1.2
   ATP C10H12N5O13P3 + glu-L + Ammonium => ADP C10H12N5O10P2 + H+ + Phosphate + gln-L  (cytosol)

3. Glutaminase, EC 1.4.1.13, 1.4.7.1, 3.5.1.2
   gln-L + H2O => glu-L + Ammonium  (cytosol)

4. Glutamate Decarboxylase, EC 4.1.1.15
   glu-L + H+ => CO2 + 4-Aminobutanoate  (cytosol)

5. Glutamate dehydrogenase (NADP), EC 1.4.1.13, 1.4.1.3, 1.4.1.4
   glu-L + H2O + NADP+ <=> H+ + 2-Oxoglutarate + NADPH + Ammonium  (cytosol)

6. Glutamate synthase (NADPH), EC 1.4.1.13
   2-Oxoglutarate + gln-L + H+ + NADPH => NADP+ + 2 glu-L  (cytosol)

Subsystem: Glutamate metabolism